Fusobacterium nucleatum subsp. nucleatum ATCC 25586 SEED model (ModelSEED/ProjectNotebooks): Lysine degradation
Organism: Fusobacterium nucleatum subsp. nucleatum ATCC 25586
3 reactions and 4 genes.

1. L-Lysine 2,3-aminomutase, EC 5.4.3.2
   L-Lysine <-> L-beta-Lysine  (cytosol)
   Genes: peg.345

2. (3S)-3,6-Diaminohexanoate 5,6-aminomutase, EC 5.4.3.3
   L-beta-Lysine <-> (3S,5S)-3,5-Diaminocaproate  (cytosol)
   Genes: peg.341 and peg.342

3. L-Lysine carboxy-lyase, EC 4.1.1.18
   L-Lysine + H+ -> CO2 + Cadaverine  (cytosol)
   Genes: peg.1077